Glycolysis/gluconeogenesis in Bacillus subtilis subsp subtilis str BSP1
Subsystem of AGORA2 Bacillus subtilis subsp subtilis str BSP1, a genome-scale metabolic model of Bacillus subtilis subsp subtilis str BSP1, version 2.01. It holds 33 reactions and 36 genes.

- H2O + Salicin 6-phosphate -> 2-(Hydroxymethyl)phenol + D-Glucose 6-phosphate in the cytosol. 6-phospho-beta-glucosidase (EC 3.2.1.86), encoded by A7A1_RS00525 or A7A1_RS18820 or A7A1_RS01295 or A7A1_RS10585.
- D-Glucose 6-phosphate <-> beta-D-glucose 6-phosphate in the cytosol. alpha-D-Glucose 6-phosphate ketol-isomerase (EC 5.3.1.9), encoded by A7A1_RS05115.
- beta-D-glucose 6-phosphate <-> D-Fructose 6-phosphate in the cytosol. beta-D-Glucose 6-phosphate ketol-isomerase (EC 5.3.1.9), encoded by A7A1_RS05115.
- ATP + D-Fructose 6-phosphate -> ADP + D-Fructose 1,6-bisphosphate + H+ in the cytosol. Phosphofructokinase (EC 2.7.1.11), encoded by A7A1_RS06345.
- D-Fructose 1,6-bisphosphate <-> Dihydroxyacetone phosphate + Glyceraldehyde 3-phosphate in the cytosol. Fructose-Bisphosphate Aldolase (EC 4.1.2.13), encoded by A7A1_RS02055.
- Dihydroxyacetone phosphate <-> Glyceraldehyde 3-phosphate in the cytosol. Triose-Phosphate Isomerase (EC 5.3.1.1), encoded by A7A1_RS00715.
- Glyceraldehyde 3-phosphate + NAD+ + phosphate <-> 3-Phospho-D-glyceroyl phosphate + H+ + NADH in the cytosol. Glyceraldehyde-3-Phosphate Dehydrogenase (EC 1.2.1.12, 1.2.1.59), encoded by A7A1_RS03750.
- 3-Phospho-D-glyceroyl phosphate + H2O -> 3-Phospho-D-glycerate + H+ + phosphate in the cytosol. Acylphosphatase (EC 3.6.1.7), encoded by A7A1_RS16640.
- 3-Phospho-D-glycerate + ATP <-> 3-Phospho-D-glyceroyl phosphate + ADP in the cytosol. Phosphoglycerate Kinase (EC 2.7.2.3), encoded by A7A1_RS03760.
- Glyceraldehyde 3-phosphate + NADP+ + phosphate <-> 3-Phospho-D-glyceroyl phosphate + H+ + NADPH in the cytosol. D-Glyceraldehyde-3-phosphate:NADP+ oxidoreductase(phosphorylating) (EC 1.2.1.13, 1.2.1.59), encoded by A7A1_RS06430.
- D-Glycerate 2-phosphate <-> 3-Phospho-D-glycerate in the cytosol. Phosphoglycerate Mutase (EC 5.4.2.1, 5.4.2.11, 5.4.2.12), encoded by A7A1_RS03770.
- D-Fructose 1,6-bisphosphate + H2O -> D-Fructose 6-phosphate + phosphate in the cytosol. Fructose-Bisphosphatase (EC 3.1.3.11), encoded by A7A1_RS02070 or A7A1_RS00505.
- D-Glucose 6-phosphate <-> D-Fructose 6-phosphate in the cytosol. Glucose-6-Phosphate Isomerase (EC 5.3.1.9), encoded by A7A1_RS05115.
- beta D-Glucose 1-phosphate <-> beta-D-glucose 6-phosphate in the cytosol. phosphoglucomutase (EC 5.4.2.2), encoded by A7A1_RS03445.
- D-Glucose 1-phosphate <-> D-Glucose 6-phosphate in the cytosol. Phosphoglucomutase (EC 5.4.2.2, 5.4.2.5, 5.4.2.8), no gene assigned.
- H2O + Salicin 6-phosphate -> 2-(Hydroxymethyl)phenol + beta-D-glucose 6-phosphate in the cytosol. Salicin 6 phosphate glucohydrolase (EC 3.2.1.86), encoded by A7A1_RS01295 or A7A1_RS18820 or A7A1_RS10585 or A7A1_RS00525.
- Arbutin 6-phosphate + H2O -> D-Glucose 6-phosphate + Hydroquinone in the cytosol. Arbutin 6-phosphate glucohydrolase (EC 3.2.1.86), encoded by A7A1_RS18820 or A7A1_RS01295 or A7A1_RS10585 or A7A1_RS00525.
- Arbutin 6-phosphate + H2O -> beta-D-glucose 6-phosphate + Hydroquinone in the cytosol. Arbutin 6-phosphate glucohydrolase (EC 3.2.1.86), encoded by A7A1_RS10585 or A7A1_RS01295 or A7A1_RS18820 or A7A1_RS00525.
- Ethanol + NAD+ <-> Acetaldehyde + H+ + NADH in the cytosol. alcohol dehydrogenase (ethanol) (EC 1.1.1.1, 1.1.1.71), encoded by A7A1_RS07520 or A7A1_RS07495 or A7A1_RS10885.
- Acetaldehyde + H2O + NAD+ -> Acetate + 2 H+ + NADH in the cytosol. Aldehyde Dehydrogenase (Acetaldehyde, NAD) (EC 1.2.1.3, 1.2.1.5), encoded by A7A1_RS01620 or A7A1_RS10380 or A7A1_RS16795 or A7A1_RS00630 or A7A1_RS01160.
- Acetate + ATP + CoA -> Acetyl-CoA + AMP + Diphosphate in the cytosol. Acetyl Coenzyme A Synthetase (EC 6.2.1.1), encoded by A7A1_RS06080.
- S-Acetyldihydrolipoamide + CoA <-> Acetyl-CoA + dihydrolipoamide in the cytosol. pyruvate dehydrogenase (dihydrolipoamide) reversible (EC 2.3.1.12), encoded by A7A1_RS12900 or A7A1_RS16435.
- dihydrolipoamide + NAD+ -> H+ + lipoamide + NADH in the cytosol. pyruvate dehydrogenase (dihydrolipoamide dehydrogenase) (EC 1.8.1.4), encoded by A7A1_RS12895 or A7A1_RS16430.
- D-Glyceraldehyde + H2O + NAD+ -> D-glycerate + 2 H+ + NADH in the cytosol. aldehyde dehydrogenase D glyceraldehyde NAD, encoded by A7A1_RS01160 or A7A1_RS00630 or A7A1_RS16795 or A7A1_RS10380 or A7A1_RS01620.
- 6-Phospho-beta-D-glucosyl-(1,4)-D-glucose + H2O -> D-Glucose 6-phosphate + D-glucose in the cytosol. 6-phospho-beta-glucosidase (EC 3.2.1.86), encoded by A7A1_RS00525 or A7A1_RS10585 or A7A1_RS01295 or A7A1_RS18820.
- ATP + D-glucose -> ADP + D-Glucose 6-phosphate + H+ in the cytosol. Hexokinase (D-Glucose:ATP) (EC 2.7.1.1, 2.7.1.2), encoded by A7A1_RS08420.
- D-Glycerate 2-phosphate <-> H2O + Phosphoenolpyruvate in the cytosol. Enolase (EC 4.2.1.11), encoded by A7A1_RS03775.
- ADP + H+ + Phosphoenolpyruvate -> ATP + Pyruvate in the cytosol. Pyruvate Kinase (EC 2.7.1.40), encoded by A7A1_RS06350.
- L-lactate + NAD+ <-> H+ + NADH + Pyruvate in the cytosol. L-Lactate Dehydrogenase (EC 1.1.1.27), encoded by A7A1_RS19025.
- ATP + D-Fructose 1-phosphate -> ADP + D-Fructose 1,6-bisphosphate + H+ in the cytosol. fructose-1-phosphate kinase (EC 2.7.1.56), encoded by unknown gene and A7A1_RS13010.
- ATP + D-Glucose 1-phosphate + H+ -> ADP alpha-D-glucoside(2-) + Diphosphate in the cytosol. glucose-1-phosphate adenylyltransferase (EC 2.7.7.27), encoded by A7A1_RS05445 and A7A1_RS05450.
- ATP + beta D-glucose -> ADP + beta-D-glucose 6-phosphate + H+ in the cytosol. ATPD-glucose 6-phosphotransferase (EC 2.7.1.1), encoded by A7A1_RS08420.
- ATP + D-Tagatose 6-phosphate -> ADP + H+ + D-Tagatose 1,6-biphosphate in the cytosol. Phosphofructokinase (EC 2.7.1.11), encoded by (A7A1_RS13010 and unknown gene) or A7A1_RS06345.

Genes: A7A1_RS00525, A7A1_RS18820, A7A1_RS01295, A7A1_RS10585, A7A1_RS06080, A7A1_RS16640, A7A1_RS07520, A7A1_RS07495, A7A1_RS10885, A7A1_RS01620, A7A1_RS10380, A7A1_RS16795, A7A1_RS00630, A7A1_RS01160, A7A1_RS03775, A7A1_RS02055, A7A1_RS02070, A7A1_RS00505, A7A1_RS13010, A7A1_RS05115, A7A1_RS03750, A7A1_RS06430, A7A1_RS05445, A7A1_RS05450, A7A1_RS08420, A7A1_RS19025, A7A1_RS12900, A7A1_RS16435, A7A1_RS12895, A7A1_RS16430, A7A1_RS06345, A7A1_RS03760, A7A1_RS03770, A7A1_RS03445, A7A1_RS06350, A7A1_RS00715